Lactobacillus rhamnosus LRHMDP3 (Tjmoutinho/Lactobacillus): Glycine, serine and threonine metabolism
Organism: Lacticaseibacillus rhamnosus LRHMDP3
19 reactions and 22 genes.
The model file names no subsystems; reactions are grouped by the subsystem or pathway that their identifiers have in BiGG, VMH, KEGG or MetaCyc, so a group may be only a fragment of its pathway.

1. ATP:L-aspartate 4-phosphotransferase, EC 2.7.2.4
   ATP + L-Aspartate ⇌ ADP + 4-Phospho-L-aspartate  (cytosol)
   Genes: 1203259_._4_._peg_._1600 or 1203259_._4_._peg_._697

2. L-Aspartate-4-semialdehyde:NADP+ oxidoreductase (phosphorylating), EC 1.2.1.11
   NADPH + H+ + 4-Phospho-L-aspartate → NADP + Phosphate + L-Aspartate4-semialdehyde  (cytosol)
   Genes: 1203259_._4_._peg_._699 or 1203259_._4_._peg_._699

3. L-Homoserine:NAD+ oxidoreductase, EC 1.1.1.3
   NAD + L-Homoserine ⇌ NADH + H+ + L-Aspartate4-semialdehyde  (cytosol)
   Genes: 1203259_._4_._peg_._1601 or 1203259_._4_._peg_._1601

4. L-Homoserine:NADP+ oxidoreductase, EC 1.1.1.3
   NADP + L-Homoserine ⇌ NADPH + H+ + L-Aspartate4-semialdehyde  (cytosol)
   Genes: 1203259_._4_._peg_._1601 or 1203259_._4_._peg_._1601

5. ATP:(R)-glycerate 3-phosphotransferase, EC 2.7.1.31
   ATP + Glycerate ⇌ ADP + H+ + 3-Phosphoglycerate  (cytosol)
   Genes: 1203259_._4_._peg_._990

6. 3-Phospho-D-glycerate:NAD+ 2-oxidoreductase, EC 1.1.1.95
   NAD + 3-Phosphoglycerate ⇌ NADH + H+ + 3-Phosphonooxypyruvate  (cytosol)
   Genes: 1203259_._4_._peg_._282

7. D-Glycerate:NADP+ 2-oxidoreductase, EC 1.1.1.79, 1.1.1.81
   NADP + Glycerate ⇌ NADPH + H+ + Hydroxypyruvate  (cytosol)
   Genes: 1203259_._4_._peg_._806 or 1203259_._4_._peg_._806

8. D-Glycerate:NAD+ 2-oxidoreductase, EC 1.1.1.26, 1.1.1.29, 1.1.1.81
   NAD + Glycerate ⇌ NADH + H+ + Hydroxypyruvate  (cytosol)
   Genes: 1203259_._4_._peg_._806 or 1203259_._4_._peg_._806 or 1203259_._4_._peg_._806

9. ATP:L-homoserine O-phosphotransferase, EC 2.7.1.39
   ATP + L-Homoserine ⇌ ADP + H+ + O-Phospho-L-homoserine  (cytosol)
   Genes: 1203259_._4_._peg_._1603

10. O-phospho-L-homoserine phosphate-lyase (adding water;L-threonine-forming), EC 4.2.3.1, 4.2.99.2
   H2O + O-Phospho-L-homoserine → Phosphate + L-Threonine  (cytosol)
   Genes: 1203259_._4_._peg_._1602

11. L-Arginine:glycine amidinotransferase, EC 2.1.4.1
   Glycine + L-Arginine ⇌ Ornithine + Glycocyamine  (cytosol)
   Genes: 1203259_._4_._peg_._1212 or 1203259_._4_._peg_._1704 or 1203259_._4_._peg_._1720

12. rxn12191, EC 1.1.1.-, 1.1.1.1
   NADP + Choline ⇌ NADPH + H+ + Betaine aldehyde  (cytosol)
   Genes: 1203259_._4_._peg_._1249 or 1203259_._4_._peg_._2481

13. choline dehydrogenase, EC 1.1.1.1
   NAD + Choline ⇌ NADH + H+ + Betaine aldehyde  (cytosol)
   Genes: 1203259_._4_._peg_._1249 or 1203259_._4_._peg_._2481

14. L-cystathionine cysteine-lyase (deaminating; 2-oxobutanoate-forming), EC 4.4.1.1
   H2O + Cystathionine → NH3 + L-Cysteine + 2-Oxobutyrate  (cytosol)
   Genes: 1203259_._4_._peg_._1010

15. L-serine ammonia-lyase, EC 4.2.1.13, 4.3.1.17, 4.3.1.19
   L-Serine → NH3 + Pyruvate  (cytosol)
   Genes: 1203259_._4_._peg_._504 and 1203259_._4_._peg_._505

16. dihydrolipoylprotein:NAD+ oxidoreductase, EC 1.8.1.4
   NAD + Dihydrolipolprotein ⇌ NADH + H+ + Lipoylprotein  (cytosol)
   Genes: 1203259_._4_._peg_._528 or 1203259_._4_._peg_._528

17. 5,10-Methylenetetrahydrofolate:glycine hydroxymethyltransferase, EC 2.1.2.1
   H2O + Glycine + 5-10-Methylenetetrahydrofolate ⇌ L-Serine + Tetrahydrofolate  (cytosol)
   Genes: 1203259_._4_._peg_._547

18. L-serine hydro-lyase [adding 1-C-(indol-3-yl)glycerol 3-phosphate; L-tryptophan and glyceraldehyde-3-phosphate-forming], EC 4.2.1.20
   L-Serine + Indoleglycerol phosphate → H2O + L-Tryptophan + Glyceraldehyde3-phosphate  (cytosol)
   Genes: 1203259_._4_._peg_._673 and 1203259_._4_._peg_._674

19. S-aminomethyldihydrolipoylprotein:(6S)-tetrahydrofolate aminomethyltransferase (ammonia-forming), EC 2.1.2.10
   Tetrahydrofolate + S-Aminomethyldihydrolipoylprotein → NH3 + 5-10-Methylenetetrahydrofolate + Dihydrolipolprotein  (cytosol)
   Genes: 1203259_._4_._peg_._528 or 1203259_._4_._peg_._2899

Genes: 1203259_._4_._peg_._504, 1203259_._4_._peg_._505, 1203259_._4_._peg_._528, 1203259_._4_._peg_._1600, 1203259_._4_._peg_._697, 1203259_._4_._peg_._990, 1203259_._4_._peg_._547, 1203259_._4_._peg_._1601, 1203259_._4_._peg_._699, 1203259_._4_._peg_._806, 1203259_._4_._peg_._1603, 1203259_._4_._peg_._1212, 1203259_._4_._peg_._1704, 1203259_._4_._peg_._1720, 1203259_._4_._peg_._1249, 1203259_._4_._peg_._2481, 1203259_._4_._peg_._1602, 1203259_._4_._peg_._282, 1203259_._4_._peg_._2899, 1203259_._4_._peg_._1010, 1203259_._4_._peg_._673, 1203259_._4_._peg_._674